Pathway: Nucleotide metabolism - Trachymyrmex septentrionalis
KEGG pathway tsep01232
Organism: Trachymyrmex septentrionalis (Eukaryotes > Animals > Insects > Hymenoptera)
The steps and any description are KEGG's general ones. This genome's genes are matched to them by orthology.
Only part of this genome's gene assignments is listed here.
Class: Pathway map

Adenine ribonucleotide biosynthesis, IMP => ADP,ATP (module M00049, complete in this genome)
Step 1: IMP => N6-(1,2-Dicarboxyethyl)-AMP. GTP + IMP + L-Aspartate <=> GDP + Orthophosphate + N6-(1,2-Dicarboxyethyl)-AMP (R01135, EC 6.3.4.4). Catalysed by adenylosuccinate synthase: Adss (108754764).
Step 2: N6-(1,2-Dicarboxyethyl)-AMP => AMP. N6-(1,2-Dicarboxyethyl)-AMP <=> Fumarate + AMP (R01083, EC 4.3.2.2). Catalysed by adenylosuccinate lyase: Adsl (108753487).
Step 3: AMP <=> ADP. ATP + AMP <=> 2 ADP (R00127, EC 2.7.4.3). Catalysed by adenylate kinase: Ak2 (108754411). Alternatively: Nucleoside triphosphate + AMP <=> NDP + ADP (R00333, EC 2.7.4.10). Catalysed by nucleoside-triphosphate--adenylate kinase: Ak3 (108746694).
Step 4: ADP <=> ATP. ATP + NDP <=> ADP + Nucleoside triphosphate (R00331, EC 2.7.4.6). Catalysed by nucleoside-diphosphate kinase: awd (108752995).

Pyrimidine ribonucleotide biosynthesis, UMP => UDP/UTP,CDP/CTP (module M00052, complete in this genome)
Step 1: UMP <=> UDP. ATP + UMP <=> ADP + UDP (R00158, EC 2.7.4.14). Catalysed by UMP-CMP kinase: Dak1 (108751967).
Step 2: UDP <=> UTP. ATP + UDP <=> ADP + UTP (R00156, EC 2.7.4.6). Catalysed by nucleoside-diphosphate kinase: awd.
Step 3: UTP => CTP. ATP + UTP + Ammonia <=> ADP + Orthophosphate + CTP (R00571, EC 6.3.4.2). Catalysed by CTP synthase: Ctps (108752953). Alternatively: ATP + UTP + L-Glutamine + H2O <=> ADP + Orthophosphate + CTP + L-Glutamate (R00573, EC 6.3.4.2). Catalysed by CTP synthase: Ctps.
Step 4: CTP <=> CDP. ATP + CDP <=> ADP + CTP (R00570, EC 2.7.4.6). Catalysed by nucleoside-diphosphate kinase: awd.

Deoxyribonucleotide biosynthesis, ADP/GDP/CDP/UDP => dATP/dGTP/dCTP/dUTP (module M00053, partly present)
Step 1: ADP => dADP. dADP + Thioredoxin disulfide + H2O <=> Thioredoxin + ADP (R02017, EC 1.17.4.1). Catalysed by ribonucleoside-diphosphate reductase subunit M2: RnrS (108746388).
Step 2: dADP <=> dATP. ATP + dADP <=> ADP + dATP (R01137, EC 2.7.4.6). Catalysed by nucleoside-diphosphate kinase: awd.
Step 3: New starting compound: GDP => dGDP. dGDP + Thioredoxin disulfide + H2O <=> GDP + Thioredoxin (R02019, EC 1.17.4.1). Catalysed by ribonucleoside-diphosphate reductase subunit M2: RnrS.
Step 4: dGDP <=> dGTP. ATP + dGDP <=> ADP + dGTP (R01857, EC 2.7.4.6). Catalysed by nucleoside-diphosphate kinase: awd.
Step 5: New starting compound: CDP => dCDP. dCDP + Thioredoxin disulfide + H2O <=> Thioredoxin + CDP (R02024, EC 1.17.4.1). Catalysed by ribonucleoside-diphosphate reductase subunit M2: RnrS.
Step 6: dCDP <=> dCTP. ATP + dCDP <=> ADP + dCTP (R02326, EC 2.7.4.6). Catalysed by nucleoside-diphosphate kinase: awd.
Step 7: New starting compound: UDP <=> dUDP. dUDP + Thioredoxin disulfide + H2O <=> Thioredoxin + UDP (R02018, EC 1.17.4.1). Catalysed by ribonucleoside-diphosphate reductase subunit M2: RnrS.
Step 8: dUDP <=> dUTP. ATP + dUDP <=> ADP + dUTP (R02331, EC 2.7.4.6). Catalysed by nucleoside-diphosphate kinase: awd.

Guanine ribonucleotide biosynthesis, IMP => GDP,GTP (module M00050, partly present)
Step 1: IMP => Xanthosine 5'-phosphate. Reaction R01130.
Step 2: Xanthosine 5'-phosphate => GMP. ATP + Xanthosine 5'-phosphate + Ammonia <=> AMP + Diphosphate + GMP (R01230, EC 6.3.5.2). Catalysed by GMP synthase (glutamine-hydrolysing): bur (108746124). Alternatively: ATP + Xanthosine 5'-phosphate + L-Glutamine + H2O <=> AMP + Diphosphate + GMP + L-Glutamate (R01231, EC 6.3.5.2). Catalysed by GMP synthase (glutamine-hydrolysing): bur.
Step 3: GMP <=> GDP. ATP + GMP <=> ADP + GDP (R00332, EC 2.7.4.8). Catalysed by guanylate kinase: 108757315.
Step 4: GDP <=> GTP. ATP + GDP <=> ADP + GTP (R00330, EC 2.7.4.6). Catalysed by nucleoside-diphosphate kinase: awd.

Adenine ribonucleotide degradation, AMP => Urate (module M00958, partly present)
Step 1: AMP => IMP. AMP + H2O <=> IMP + Ammonia (R00181, EC 3.5.4.6). Catalysed by AMP deaminase: AMPdeam (108747674).
Step 2: IMP => Inosine. IMP + H2O <=> Inosine + Orthophosphate (R01126, EC 3.1.3.5). Catalysed by 5'-nucleotidase: Nt5b (108751730); 5'-nucleotidase: 108754004.
Step 3: From the substrate of step 1: AMP => Adenosine. AMP + H2O <=> Adenosine + Orthophosphate (R00183, EC 3.1.3.5). Catalysed by 5'-nucleotidase: Nt5b; 5'-nucleotidase: 108754004.
Step 4: Adenosine => Inosine. Reaction R01560.
Step 5: Inosine <=> Hypoxanthine. Inosine + Orthophosphate <=> Hypoxanthine + alpha-D-Ribose 1-phosphate (R01863, EC 2.4.2.1). Catalysed by purine-nucleoside phosphorylase: 108747955.
Step 6: Hypoxanthine => Xanthine. Reaction R01768 or R01769.
Step 7: Xanthine => Urate. Reaction R02103 or R02107.

Guanine ribonucleotide degradation, GMP => Urate (module M00959, partly present)
Step 1: GMP => Guanosine. GMP + H2O <=> Guanosine + Orthophosphate (R01227, EC 3.1.3.5). Catalysed by 5'-nucleotidase: Nt5b; 5'-nucleotidase: 108754004.
Step 2: Guanosine <=> Guanine. Guanosine + Orthophosphate <=> Guanine + alpha-D-Ribose 1-phosphate (R02147, EC 2.4.2.1). Catalysed by purine-nucleoside phosphorylase: 108747955.
Step 3: Guanine => Xanthine. Guanine + H2O <=> Xanthine + Ammonia (R01676, EC 3.5.4.3). Catalysed by guanine deaminase: DhpD (108749492).
Step 4: Xanthine => Urate. Reaction R02103 or R02107.

Further reactions
* dTMP => dTDP. ATP + dTMP <=> ADP + dTDP (R02094, EC 2.7.4.9). Catalysed by dTMP kinase: 108751373.
* dTDP <=> dTTP. ATP + dTDP <=> ADP + dTTP (R02093, EC 2.7.4.6). Catalysed by nucleoside-diphosphate kinase: awd.
* Adenine <=> AMP. AMP + Diphosphate <=> Adenine + 5-Phospho-alpha-D-ribose 1-diphosphate (R00190, EC 2.4.2.7). Catalysed by adenine phosphoribosyltransferase: Aprt (108747385).
* GDP => GMP. GDP + H2O <=> GMP + Orthophosphate (R00328, EC 3.6.1.6). Catalysed by ectonucleoside triphosphate diphosphohydrolase 5/6: 108756226; soluble calcium-activated nucleotidase 1: 108751654.
* GMP => IMP. IMP + Ammonia + NADP+ <=> GMP + NADPH + H+ (R01134, EC 1.7.1.7). Catalysed by GMP reductase: 108748504.
* Deoxyguanosine => dGMP. ATP + Deoxyguanosine <=> ADP + dGMP (R01967, EC 2.7.1.145). Catalysed by deoxynucleoside kinase: dnk (108753333).
* dGMP => Deoxyguanosine. dGMP + H2O <=> Deoxyguanosine + Orthophosphate (R01968, EC 3.1.3.5, 3.1.3.89). Catalysed by 5'-nucleotidase: Nt5b; 5'-deoxynucleotidase: 108755282; 5'-nucleotidase: 108754004.
* Deoxyguanosine <=> Guanine. Deoxyguanosine + Orthophosphate <=> Guanine + 2-Deoxy-D-ribose 1-phosphate (R01969, EC 2.4.2.1). Catalysed by purine-nucleoside phosphorylase: 108747955.
* dGMP <=> dGDP. ATP + dGMP <=> ADP + dGDP (R02090, EC 2.7.4.8). Catalysed by guanylate kinase: 108757315.
* UMP => Uridine. UMP + H2O <=> Uridine + Orthophosphate (R00963, EC 3.1.3.5). Catalysed by 5'-nucleotidase: Nt5b; 5'-nucleotidase: 108754004.
* Uridine => UMP. ATP + Uridine <=> ADP + UMP (R00964, EC 2.7.1.48). Catalysed by uridine kinase: Uck (108747679).
* Uridine => UMP. GTP + Uridine <=> GDP + UMP (R00968, EC 2.7.1.48). Catalysed by uridine kinase: Uck.
* Uridine <=> Uracil. Uridine + Orthophosphate <=> Uracil + alpha-D-Ribose 1-phosphate (R01876, EC 2.4.2.3). Catalysed by uridine phosphorylase: 108754065.
* CMP => Cytidine. CMP + H2O <=> Cytidine + Orthophosphate (R00511, EC 3.1.3.5). Catalysed by 5'-nucleotidase: Nt5b; 5'-nucleotidase: 108754004.
* Cytidine => CMP. ATP + Cytidine <=> ADP + CMP (R00513, EC 2.7.1.48). Catalysed by uridine kinase: Uck.
* CMP <=> CDP. ATP + CMP <=> ADP + CDP (R00512, EC 2.7.4.14). Catalysed by UMP-CMP kinase: Dak1.
* Cytidine => CMP. GTP + Cytidine <=> GDP + CMP (R00517, EC 2.7.1.48). Catalysed by uridine kinase: Uck.
* Cytidine => Uridine. Cytidine + H2O <=> Uridine + Ammonia (R01878, EC 3.5.4.5). Catalysed by cytidine deaminase: 108755805.
* dCMP => dUMP. dCMP + H2O <=> dUMP + Ammonia (R01663, EC 3.5.4.12). Catalysed by dCMP deaminase: 108750518.
* dUMP => dUDP. ATP + dUMP <=> ADP + dUDP (R02098, EC 2.7.4.9). Catalysed by dTMP kinase: 108751373.
* dUMP => Deoxyuridine. dUMP + H2O <=> Deoxyuridine + Orthophosphate (R02102, EC 3.1.3.5, 3.1.3.89). Catalysed by 5'-nucleotidase: Nt5b; 5'-deoxynucleotidase: 108755282; 5'-nucleotidase: 108754004.
* Deoxyuridine => dUMP. ATP + Deoxyuridine <=> ADP + dUMP (R02099, EC 2.7.1.145). Catalysed by deoxynucleoside kinase: dnk.
* dCMP => Deoxycytidine. dCMP + H2O <=> Deoxycytidine + Orthophosphate (R01664, EC 3.1.3.5, 3.1.3.89). Catalysed by 5'-nucleotidase: Nt5b; 5'-deoxynucleotidase: 108755282; 5'-nucleotidase: 108754004.
* Deoxycytidine => dCMP. ATP + Deoxycytidine <=> ADP + dCMP (R01666, EC 2.7.1.145). Catalysed by deoxynucleoside kinase: dnk.
* dCMP <=> dCDP. ATP + dCMP <=> ADP + dCDP (R01665, EC 2.7.4.14). Catalysed by UMP-CMP kinase: Dak1.
* Deoxycytidine => Deoxyuridine. Deoxycytidine + H2O <=> Deoxyuridine + Ammonia (R02485, EC 3.5.4.5). Catalysed by cytidine deaminase: 108755805.
* dTMP => Thymidine. dTMP + H2O <=> Thymidine + Orthophosphate (R01569, EC 3.1.3.5, 3.1.3.89). Catalysed by 5'-nucleotidase: Nt5b; 5'-deoxynucleotidase: 108755282; 5'-nucleotidase: 108754004.
* Thymidine => dTMP. ATP + Thymidine <=> ADP + dTMP (R01567, EC 2.7.1.145). Catalysed by deoxynucleoside kinase: dnk.
* Adenosine <=> AMP. ATP + Adenosine <=> ADP + AMP (R00185, EC 2.7.1.20). Catalysed by adenosine kinase: Adk2 (108753514).
* Adenosine <=> Adenine. Adenosine + Orthophosphate <=> Adenine + alpha-D-Ribose 1-phosphate (R01561, EC 2.4.2.1). Catalysed by purine-nucleoside phosphorylase: 108747955.
* Xanthosine 5'-phosphate => Xanthosine. Xanthosine 5'-phosphate + H2O <=> Xanthosine + Orthophosphate (R02719, EC 3.1.3.5). Catalysed by 5'-nucleotidase: Nt5b; 5'-nucleotidase: 108754004.
* Xanthosine <=> Xanthine. Xanthosine + Orthophosphate <=> Xanthine + alpha-D-Ribose 1-phosphate (R02297, EC 2.4.2.1). Catalysed by purine-nucleoside phosphorylase: 108747955.
* ATP => ADP. ATP + H2O <=> ADP + Orthophosphate (R00086, EC 3.6.1.15). Catalysed by nucleoside-triphosphatase: 108747765.
* XTP => Xanthosine 5'-phosphate. XTP + H2O <=> Xanthosine 5'-phosphate + Diphosphate (R02720, EC 3.6.1.66). Catalysed by XTP/dITP diphosphohydrolase: 108746143.
* dIDP <=> dITP. ATP + dIDP <=> ADP + dITP (R03530, EC 2.7.4.6). Catalysed by nucleoside-diphosphate kinase: awd.
* dITP => 2'-Deoxyinosine 5'-phosphate. dITP + H2O <=> 2'-Deoxyinosine 5'-phosphate + Diphosphate (R03531, EC 3.6.1.66). Catalysed by XTP/dITP diphosphohydrolase: 108746143.
* 2'-Deoxyinosine 5'-phosphate => Deoxyinosine. 2'-Deoxyinosine 5'-phosphate + H2O <=> Deoxyinosine + Orthophosphate (R12958, EC 3.1.3.5, 3.1.3.89). Catalysed by 5'-nucleotidase: Nt5b; 5'-deoxynucleotidase: 108755282; 5'-nucleotidase: 108754004.
* Deoxyinosine <=> Hypoxanthine. Deoxyinosine + Orthophosphate <=> Hypoxanthine + 2-Deoxy-D-ribose 1-phosphate (R02748, EC 2.4.2.1). Catalysed by purine-nucleoside phosphorylase: 108747955.
* IDP <=> ITP. ATP + IDP <=> ADP + ITP (R00722, EC 2.7.4.6). Catalysed by nucleoside-diphosphate kinase: awd.
* IDP => IMP. IDP + H2O <=> IMP + Orthophosphate (R00961, EC 3.6.1.6). Catalysed by ectonucleoside triphosphate diphosphohydrolase 5/6: 108756226; soluble calcium-activated nucleotidase 1: 108751654.
* dAMP <=> dADP. ATP + dAMP <=> ADP + dADP (R01547, EC 2.7.4.3). Catalysed by adenylate kinase: Ak2.
* dAMP => Deoxyadenosine. dAMP + H2O <=> Deoxyadenosine + Orthophosphate (R02088, EC 3.1.3.5, 3.1.3.89). Catalysed by 5'-nucleotidase: Nt5b; 5'-deoxynucleotidase: 108755282; 5'-nucleotidase: 108754004.
* Deoxyadenosine => dAMP. ATP + Deoxyadenosine <=> ADP + dAMP (R02089, EC 2.7.1.145). Catalysed by deoxynucleoside kinase: dnk.
* Deoxyadenosine <=> Adenine. Deoxyadenosine + Orthophosphate <=> Adenine + 2-Deoxy-D-ribose 1-phosphate (R02557, EC 2.4.2.1). Catalysed by purine-nucleoside phosphorylase: 108747955.

Modules complete in this genome
* Adenine ribonucleotide biosynthesis, IMP => ADP,ATP (M00049)
* Pyrimidine ribonucleotide biosynthesis, UMP => UDP/UTP,CDP/CTP (M00052)
